A KEGG organism pathway
Organism: Neisseria meningitidis H44/76 (serogroup B) (Prokaryotes > Bacteria > Betaproteobacteria > Neisseria)
Projected from a reference pathway through KEGG orthologs, so not all of it need apply to this organism.

## Reaction sequence 1
(1) L-Aspartate => 4-Phospho-L-aspartate. ATP + L-Aspartate <=> ADP + 4-Phospho-L-aspartate (R00480, EC 2.7.2.4). Catalysed by aspartate kinase: NMBH4476_0729.
(2) 4-Phospho-L-aspartate => L-Aspartate 4-semialdehyde. L-Aspartate 4-semialdehyde + Orthophosphate + NADP+ <=> 4-Phospho-L-aspartate + NADPH + H+ (R02291, EC 1.2.1.11). Catalysed by aspartate-semialdehyde dehydrogenase: asd (NMBH4476_2025).
(3) L-Aspartate 4-semialdehyde => (2S,4S)-4-Hydroxy-2,3,4,5-tetrahydrodipicolinate. L-Aspartate 4-semialdehyde + Pyruvate <=> (2S,4S)-4-Hydroxy-2,3,4,5-tetrahydrodipicolinate + H2O (R10147, EC 4.3.3.7). Catalysed by 4-hydroxy-tetrahydrodipicolinate synthase: dapA (NMBH4476_1242).
(4) (2S,4S)-4-Hydroxy-2,3,4,5-tetrahydrodipicolinate => 2,3,4,5-Tetrahydrodipicolinate. 2,3,4,5-Tetrahydrodipicolinate + NAD+ + H2O <=> (2S,4S)-4-Hydroxy-2,3,4,5-tetrahydrodipicolinate + NADH + H+ (R04198, EC 1.17.1.8). Catalysed by 4-hydroxy-tetrahydrodipicolinate reductase: dapB (NMBH4476_0198). Alternatively: 2,3,4,5-Tetrahydrodipicolinate + NADP+ + H2O <=> (2S,4S)-4-Hydroxy-2,3,4,5-tetrahydrodipicolinate + NADPH + H+ (R04199, EC 1.17.1.8). Catalysed by 4-hydroxy-tetrahydrodipicolinate reductase: dapB.
(5) 2,3,4,5-Tetrahydrodipicolinate => N-Succinyl-2-L-amino-6-oxoheptanedioate. Succinyl-CoA + 2,3,4,5-Tetrahydrodipicolinate + H2O <=> CoA + N-Succinyl-2-L-amino-6-oxoheptanedioate (R04365, EC 2.3.1.117). Catalysed by 2,3,4,5-tetrahydropyridine-2,6-dicarboxylate N-succinyltransferase: dapD (NMBH4476_0330).
(6) N-Succinyl-2-L-amino-6-oxoheptanedioate <=> N-Succinyl-LL-2,6-diaminoheptanedioate. N-Succinyl-LL-2,6-diaminoheptanedioate + 2-Oxoglutarate <=> N-Succinyl-2-L-amino-6-oxoheptanedioate + L-Glutamate (R04475, EC 2.6.1.17). Catalysed by acetylornithine/N-succinyldiaminopimelate aminotransferase: NMBH4476_0847; N-succinyldiaminopimelate aminotransferase: NMBH4476_1280.
(7) N-Succinyl-LL-2,6-diaminoheptanedioate => LL-2,6-Diaminoheptanedioate. N-Succinyl-LL-2,6-diaminoheptanedioate + H2O <=> Succinate + LL-2,6-Diaminoheptanedioate (R02734, EC 3.5.1.18). Catalysed by succinyl-diaminopimelate desuccinylase: dapE (NMBH4476_0698).
(8) LL-2,6-Diaminoheptanedioate <=> meso-2,6-Diaminoheptanedioate (R02735, EC 5.1.1.7). Catalysed by diaminopimelate epimerase: dapF (NMBH4476_1423).
(9) meso-2,6-Diaminoheptanedioate => L-Lysine. meso-2,6-Diaminoheptanedioate <=> L-Lysine + CO2 (R00451, EC 4.1.1.20). Catalysed by diaminopimelate decarboxylase: lysA (NMBH4476_1914).

## Further reactions
* meso-2,6-Diaminoheptanedioate => UDP-N-acetylmuramoyl-L-alanyl-gamma-D-glutamyl-meso-2,6-diaminopimelate. ATP + UDP-N-acetylmuramoyl-L-alanyl-D-glutamate + meso-2,6-Diaminoheptanedioate <=> ADP + Orthophosphate + UDP-N-acetylmuramoyl-L-alanyl-gamma-D-glutamyl-meso-2,6-diaminopimelate (R02788, EC 6.3.2.13). Catalysed by UDP-N-acetylmuramoyl-L-alanyl-D-glutamate--2,6-diaminopimelate ligase: NMBH4476_0408.
* UDP-N-acetylmuramoyl-L-alanyl-gamma-D-glutamyl-meso-2,6-diaminopimelate => UDP-N-acetylmuramoyl-L-alanyl-D-glutamyl-6-carboxy-L-lysyl-D-alanyl-D-alanine. ATP + UDP-N-acetylmuramoyl-L-alanyl-gamma-D-glutamyl-meso-2,6-diaminopimelate + D-Alanyl-D-alanine <=> ADP + Orthophosphate + UDP-N-acetylmuramoyl-L-alanyl-D-glutamyl-6-carboxy-L-lysyl-D-alanyl-D-alanine (R04617, EC 6.3.2.10). Catalysed by UDP-N-acetylmuramoyl-tripeptide--D-alanyl-D-alanine ligase: NMBH4476_0410.
* L-Homoserine <=> L-Aspartate 4-semialdehyde. L-Homoserine + NAD+ <=> L-Aspartate 4-semialdehyde + NADH + H+ (R01773, EC 1.1.1.3). Catalysed by homoserine dehydrogenase: NMBH4476_0986.
* L-Homoserine <=> L-Aspartate 4-semialdehyde. L-Homoserine + NADP+ <=> L-Aspartate 4-semialdehyde + NADPH + H+ (R01775, EC 1.1.1.3). Catalysed by homoserine dehydrogenase: NMBH4476_0986.

This pathway is Lysine biosynthesis - Neisseria meningitidis H44/76 (serogroup B).
KEGG pathway nmh00300
Class: Metabolism > Amino acid metabolism

## Modules complete in this genome
* Lysine biosynthesis, succinyl-DAP pathway, aspartate => lysine (M00016)
